AGORA2 Escherichia coli 2864350: Histidine metabolism
Organism: Escherichia coli 2864350
16 reactions and 18 genes.

1. ATP phosphoribosyltransferase (ATPPRT), EC 2.4.2.17
   ATP + 5-Phospho-alpha-D-ribose 1-diphosphate → Diphosphate + 1-(5-Phosphoribosyl)-ATP  (cytosol)
   Genes: 1116025.3.2529_1.peg

2. phosphoribosyl-ATP pyrophosphatase (PRATPP), EC 3.6.1.31
   H2O + 1-(5-Phosphoribosyl)-ATP → H+ + Diphosphate + 1-(5-Phosphoribosyl)-AMP  (cytosol)
   Genes: 1116025.3.2536_5_4.peg

3. phosphoribosyl-AMP cyclohydrolase (PRAMPC), EC 3.5.4.19
   H2O + 1-(5-Phosphoribosyl)-AMP → 1-(5-Phosphoribosyl)-5-[(5-phosphoribosylamino)methylideneamino]imidazole-4-carboxamide  (cytosol)
   Genes: 1116025.3.2536_5_4.peg

4. 1-(5-phosphoribosyl)-5-[(5-phosphoribosylamino)methylideneamino)imidazole-4-carboxamide isomerase (PRMICI), EC 5.3.1.16
   1-(5-Phosphoribosyl)-5-[(5-phosphoribosylamino)methylideneamino]imidazole-4-carboxamide ⇌ 5-[(5-phospho-1-deoxyribulos-1-ylamino)methylideneamino]-1-(5-phosphoribosyl)imidazole-4-carboxamide  (cytosol)
   Genes: 1116025.3.2534_6.peg

5. Imidazole-glycerol-3-phosphate synthase (IG3PS), EC 2.4.2.-
   L-glutamine + 5-[(5-phospho-1-deoxyribulos-1-ylamino)methylideneamino]-1-(5-phosphoribosyl)imidazole-4-carboxamide → 5-Amino-1-(5-Phospho-D-ribosyl)imidazole-4-carboxamide + D-erythro-1-(Imidazol-4-yl)glycerol 3-phosphate + L-glutamate + H+  (cytosol)
   Genes: 1116025.3.2533_7.peg

6. imidazoleglycerol-phosphate dehydratase (IGPDH), EC 4.2.1.19
   D-erythro-1-(Imidazol-4-yl)glycerol 3-phosphate → H2O + 3-(Imidazol-4-yl)-2-oxopropyl phosphate  (cytosol)
   Genes: 1116025.3.2532_11_8.peg

7. Histidinol-phosphate aminotransferase (EC 2.6.1.9) (HSTPTr)
   2-Oxoglutarate + L-Histidinol phosphate ⇌ L-glutamate + 3-(Imidazol-4-yl)-2-oxopropyl phosphate  (cytosol)
   Genes: 1116025.3.2531_9.peg

8. formimidoylglutamase (FGLU), EC 3.5.3.8
   N-Formimidoyl-L-glutamate + H2O + H+ → Formamide + L-glutamate  (cytosol)
   Genes: EC2864350_RS23785

9. histidinol-phosphatase (HISTP), EC 3.1.3.15
   H2O + L-Histidinol phosphate → L-Histidinol + phosphate  (cytosol)
   Genes: 1116025.3.2532_11_8.peg

10. histidinol dehydrogenase (HISTD), EC 1.1.1.23
   H2O + L-Histidinol + 2 NAD+ → 3 H+ + L-histidine + 2 NADH  (cytosol)
   Genes: 1116025.3.2530_15.peg

11. Histidine Decarboxylase (HISDC), EC 4.1.1.22, 4.1.1.28
   H+ + L-histidine → CO2 + Histamine  (cytosol)
   Genes: WP_001005579.1 or EC2864350_RS23275

12. L-histidinol:NAD+ oxidoreductase (HISTDOX)
   L-Histidinol + NAD+ ⇌ H+ + L-Histidinal + NADH  (cytosol)
   Genes: (WP_001298841.1 or EC2864350_RS12940) or (WP_001298841.1 or EC2864350_RS12940)

13. L-histidinal:NAD+ oxidoreductase (HISTLOX)
   H2O + L-Histidinal + NAD+ → 2 H+ + L-histidine + NADH  (cytosol)
   Genes: (WP_001298841.1 or EC2864350_RS12940) or (WP_001298841.1 or EC2864350_RS12940)

14. Imidazole Acetaldeyde Dehydrogenase (IMACTD), EC 1.2.1.3
   H2O + imidazole-4-acetaldehyde + NAD+ → 2 H+ + imidazol-4-ylacetate + NADH  (cytosol)
   Genes: WP_000183978.1 or WP_000115944.1 or WP_000153502.1 or WP_001075711.1

15. iad[c] amidohydrolase (INHINDH), EC 3.5.1.4
   H2O + Indole-3-acetamide → indole-3-acetate + Ammonium  (cytosol)
   Genes: EC2864350_RS03460

16. N-Formyl-L-aspartate amidohydrolase (NFASPAH)
   H2O + N-Formyl-L-aspartate ⇌ L-aspartate + Formate  (cytosol)
   Genes: EC2864350_RS11530